Skeletal Muscle ['T3(81427)'] (ACabbia/tissueModels-distance): Nucleotide interconversion
Organism: an organism or community that the file does not name
5 reactions and 8 genes.
The model file names no subsystems; reactions are grouped by the subsystem or pathway that their identifiers have in BiGG, VMH, KEGG or MetaCyc, so a group may be only a fragment of its pathway.

reaction | equation | compartment | EC | gene rule | PMID
2-Deoxyadenosine 5-diphosphate:oxidized-thioredoxin 2-oxidoreductase Purine metabolism EC:1.17.4.1 | dATP(4-) + water + thioredoxin disulfide -> ATP(4-) + thioredoxin | cytoplasm | - | HGNC:10451 and HGNC:10452 and HGNC:17296 | -
ATP:AMP phosphotransferase Purine metabolism EC:2.7.4.11 | ATP(4-) + dAMP(2-) <-> ADP(3-) + dADP(3-) | cytoplasm | - | HGNC:20091 or HGNC:361 or HGNC:362 or HGNC:363 or HGNC:365 | -
ATP:deoxyguanosine 5-phosphotransferase Purine metabolism EC:2.7.1.113 | ATP(4-) + 2'-deoxyguanosine -> ADP(3-) + dGMP(2-) + proton | cytoplasm | - | - | -
2-Deoxyadenosine 5-diphosphate:oxidized-thioredoxin 2-oxidoreductase Purine metabolism EC:1.17.4.1 | dCTP + water + thioredoxin disulfide <-> CTP(4-) + thioredoxin | cytoplasm | - | HGNC:10451 and HGNC:10452 and HGNC:17296 | -
Guanosine aminohydrolase EC:3.5.4.15 | guanosine + water + proton <-> ammonium + xanthosine | cytoplasm | 3.5.4.15 | - | -

Genes: HGNC:20091, HGNC:361, HGNC:362, HGNC:363, HGNC:365, HGNC:10451, HGNC:10452, HGNC:17296